One subsystem of BiGGr 562_34086, a genome-scale metabolic model of Escherichia coli (genome 562.34086): 16 reactions and 16 genes.
The model file names no subsystems; reactions are grouped by the subsystem or pathway that their identifiers have in BiGG, VMH, KEGG or MetaCyc, so a group may be only a fragment of its pathway.

- (2R,3S)-3-isopropylmalate(2-) + NAD(1-) → (2S)-2-isopropyl-3-oxosuccinate(2-) + hydron + NADH(2-) in the cytosol. 3-isopropylmalate dehydrogenase (EC 1.1.1.85), encoded by NAKBLPNE_00314 or NAKBLPNE_04143.
- (2S)-2-isopropyl-3-oxosuccinate(2-) + hydron → 4-methyl-2-oxopentanoate + carbon dioxide in the cytosol. 2-Oxo-4-methyl-3-carboxypentanoate decarboxylation (EC 1.1.1.85), spontaneous (no gene).
- 4-methyl-2-oxopentanoate + L-glutamate(1-) → 2-oxoglutarate(2-) + L-leucine zwitterion in the cytosol. leucine transaminase (irreversible) (EC 2.6.1.42, 2.6.1.6, 2.6.1.67), encoded by NAKBLPNE_01164 or NAKBLPNE_00792.
- 2-oxoglutarate(2-) + L-isoleucine zwitterion ⇌ (S)-3-methyl-2-oxovalerate + L-glutamate(1-) in the cytosol. isoleucine transaminase (EC 2.6.1.42), encoded by NAKBLPNE_01164.
- 2-oxoglutarate(2-) + L-valine zwitterion ⇌ 3-methyl-2-oxobutanoate + L-glutamate(1-) in the cytosol. valine transaminase (EC 2.6.1.42, 2.6.1.6), encoded by NAKBLPNE_01164.
- 3-methyl-2-oxobutanoate + acetyl-CoA(4-) + water → (2S)-2-isopropylmalate(2-) + coenzyme A(4-) + hydron in the cytosol. 2-isopropylmalate synthase (EC 2.3.3.13), encoded by NAKBLPNE_00313.
- 2-isopropylmaleate(2-) + water ⇌ (2S)-2-isopropylmalate(2-) in the cytosol. 2-isopropylmalate hydratase (EC 4.2.1.33), encoded by NAKBLPNE_00316 and NAKBLPNE_00315.
- 2-oxobutanoate + hydron + pyruvate → (S)-2-acetyl-2-hydroxybutanoate + carbon dioxide in the cytosol. 2-aceto-2-hydroxybutanoate synthase (EC 2.2.1.6), encoded by (NAKBLPNE_01264 and NAKBLPNE_01263) or (NAKBLPNE_00311 and NAKBLPNE_00310).
- (S)-2-acetyl-2-hydroxybutanoate + hydron + NADPH(4-) ⇌ (2R,3R)-2,3-dihydroxy-3-methylpentanoate + NADP(3-) in the cytosol. ketol-acid reductoisomerase (2-Acetolactate) (EC 1.1.1.86), encoded by NAKBLPNE_01160.
- (2R,3R)-2,3-dihydroxy-3-methylpentanoate → (S)-3-methyl-2-oxovalerate + water in the cytosol. Dihydroxy-acid dehydratase (2,3-dihydroxy-3-methylpentanoate) (EC 4.2.1.9), encoded by NAKBLPNE_01163.
- (R)-2,3-dihydroxy-3-methylbutanoate + NADP(3-) ⇌ (2S)-2-hydroxy-2-methyl-3-oxobutanoate + hydron + NADPH(4-) in the cytosol. ketol-acid reductoisomerase (2,3-dihydroxy-3-methylbutanoate) (EC 1.1.1.383, 1.1.1.86), encoded by NAKBLPNE_01160.
- hydron + 2 pyruvate → (2S)-2-hydroxy-2-methyl-3-oxobutanoate + carbon dioxide in the cytosol. acetolactate synthase (EC 2.2.1.6), encoded by (NAKBLPNE_00311 and NAKBLPNE_00310) or (NAKBLPNE_01264 and NAKBLPNE_01263).
- 3-methyl-2-oxobutanoate + L-alanine ⇌ pyruvate + L-valine zwitterion in the cytosol. Valine-pyruvate aminotransferase (EC 2.6.1.66), encoded by NAKBLPNE_01442.
- (R)-2,3-dihydroxy-3-methylbutanoate → 3-methyl-2-oxobutanoate + water in the cytosol. dihydroxy-acid dehydratase (2,3-dihydroxy-3-methylbutanoate) (EC 4.2.1.9), encoded by NAKBLPNE_01163.
- (2R,3S)-3-isopropylmalate(2-) ⇌ 2-isopropylmaleate(2-) + water in the cytosol. 3-isopropylmalate dehydratase (EC 4.2.1.33), encoded by NAKBLPNE_00316 and NAKBLPNE_00315.
- L-threonine zwitterion → 2-oxobutanoate + ammonium in the cytosol. L-threonine deaminase (EC 4.3.1.19), encoded by NAKBLPNE_01162 or NAKBLPNE_01912.

Subsystem: Valine, leucine, and isoleucine metabolism